One subsystem of Leptolyngbya_sp.O-77 (paromita98/RECONSTRUCTION-OF-GENOME-SCALE-METABOLIC-MODEL), a genome-scale metabolic model of an organism or community that the file does not name: 9 reactions and 2 genes.

- H2O + GTP → 2 H+ + Formate + 7,8-Dihydroneopterin 3'-triphosphate in the cytosol. GTP 7,8-8,9-dihydrolase (EC 3.5.4.16), encoded by NZ_AP017367_1_1450200_1449658.
- H2O + Formamidopyrimidine nucleoside triphosphate ⇌ H+ + Formate + 2,5-Diaminopyrimidine nucleoside triphosphate in the cytosol. formamidopyrimidine nucleoside triphosphate amidohydrolase (EC 3.5.4.16), encoded by NZ_AP017367_1_1450200_1449658.
- 2,5-Diaminopyrimidine nucleoside triphosphate ⇌ 2,5-Diamino-6-(5'-triphosphoryl-3',4'-trihydroxy-2'-oxopentyl)- amino-4-oxopyrimidine in the cytosol. 2,5-Diaminopyrimidine nucleoside triphosphate mutase (EC 3.5.4.16), encoded by NZ_AP017367_1_1450200_1449658.
- 2,5-Diamino-6-(5'-triphosphoryl-3',4'-trihydroxy-2'-oxopentyl)- amino-4-oxopyrimidine → H2O + 7,8-Dihydroneopterin 3'-triphosphate in the cytosol. 2-Amino-4-hydroxy-6-(erythro-1,2,3-trihydroxypropyl) dihydropteridine triphosphate hydrolase (EC 3.5.4.16), encoded by NZ_AP017367_1_1450200_1449658.
- H2O + GTP → H+ + Formamidopyrimidine nucleoside triphosphate in the cytosol. GTP 8,9-hydrolase (EC 3.5.4.16), encoded by NZ_AP017367_1_1450200_1449658.
- NADP + Tetrahydrobiopterin ⇌ H+ + NADPH + 6-Lactoyl-5,6,7,8-tetrahydropterin in the cytosol. Tetrahydrobiopterin:NADP+ oxidoreductase (EC 1.1.1.153), encoded by NZ_AP017367_1_1451228_1450509.
- NADP + 6-Lactoyl-5,6,7,8-tetrahydropterin ⇌ H+ + NADPH + 6-Pyruvoyltetrahydropterin in the cytosol. 6-Lactoyl-5,6,7,8-tetrahydropterin:NADP+ 2'-oxidoreductase (EC 1.1.1.153), encoded by NZ_AP017367_1_1451228_1450509.
- 2 NADP + Tetrahydrobiopterin ⇌ 2 H+ + 2 NADPH + 6-Pyruvoyltetrahydropterin in the cytosol. rxn11742 (EC 1.1.1.153), encoded by NZ_AP017367_1_1451228_1450509.
- NADP + 7,8-Dihydrobiopterin ⇌ H+ + NADPH + Sepiapterin in the cytosol. 7,8-Dihydrobiopterin:NADP+ oxidoreductase (EC 1.1.1.153), encoded by NZ_AP017367_1_1451228_1450509.

Genes: NZ_AP017367_1_1450200_1449658, NZ_AP017367_1_1451228_1450509

Subsystem: erythro-tetrahydrobiopterin biosynthesis I